One subsystem of Lactobacillus sp. UMNPBX9 (Tjmoutinho/Lactobacillus), a genome-scale metabolic model of Lactobacillus sp. UMNPBX9: 10 reactions and 6 genes.
The model file names no subsystems; reactions are grouped by the subsystem or pathway that their identifiers have in BiGG, VMH, KEGG or MetaCyc, so a group may be only a fragment of its pathway.

reaction | equation | compartment | EC | gene rule | PMID
5,10-methylenetetrahydrofolate:NADP+ oxidoreductase | NADP + 5-10-Methylenetetrahydrofolate <-> NADPH + 5-10-Methenyltetrahydrofolate | cytosol | 1.5.1.5 | 2042038_._3_._peg_._1140 and 2042038_._3_._peg_._1140 | -
5,10-Methenyltetrahydrofolate 5-hydrolase(decyclizing) | H2O + 5-10-Methenyltetrahydrofolate <-> H+ + 10-Formyltetrahydrofolate | cytosol | 3.5.4.9 | 2042038_._3_._peg_._1939 or (2042038_._3_._peg_._1140 and 2042038_._3_._peg_._1140) | -
Formate:tetrahydrofolate ligase (ADP-forming) | ATP + Formate + Tetrahydrofolate <-> ADP + Phosphate + 10-Formyltetrahydrofolate | cytosol | 6.3.4.3 | 2042038_._3_._peg_._1939 | -
rxn03005 | 2 H+ + Tetrahydrofolate + N-Formyl-GAR <-> H2O + 5-10-Methenyltetrahydrofolate + GAR | cytosol | 2.1.2.2 | 2042038_._3_._peg_._417 | -
S-Aminomethyldihydrolipoylprotein:(6S)-tetrahydrofolate aminomethyltransferase (ammonia-forming) | H2O + 5-10-Methenyltetrahydrofolate <-> H+ + 5-Formyltetrahydrofolate | cytosol | 2.1.2.10 | 2042038_._3_._peg_._417 | -
5-Formyltetrahydrofolate:L-glutamate N-formiminotransferase | L-Glutamate + 5-Formyltetrahydrofolate <-> H+ + Tetrahydrofolate + N-Formyl-L-glutamate | cytosol | 2.1.2.5 | 2042038_._3_._peg_._1572 | -
5,6,7,8-Tetrahydrofolate:NADP+ oxidoreductase | NADP + Tetrahydrofolate <-> NADPH + H+ + Dihydrofolate | cytosol | 1.5.1.3 | 2042038_._3_._peg_._980 | -
Dihydrofolate:NADP+ oxidoreductase | NADP + Dihydrofolate <-> NADPH + H+ + Folate | cytosol | 1.5.1.3 | 2042038_._3_._peg_._980 | -
5-Formyltetrahydrofolate cyclo-ligase (ADP-forming) | ATP + 5-Formyltetrahydrofolate -> ADP + Phosphate + 5-10-Methenyltetrahydrofolate | cytosol | 6.3.3.2 | 2042038_._3_._peg_._1155 | -
5-methyltetrahydrofolate:NADP+ oxidoreductase | NADPH + H+ + 5-10-Methylenetetrahydrofolate -> NADP + 5-Methyltetrahydrofolate | cytosol | 1.5.1.20 | - | -

Subsystem: One carbon pool by folate